AGORA 1.03 Bifidobacterium longum longum CCUG 52486: Unassigned
Organism: Bifidobacterium longum longum CCUG 52486
4 reactions and 3 genes.

reaction | equation | compartment | EC | gene rule | PMID
r0392: D-Glyceraldehyde:NAD+ Oxidoreductase Ec:1.2.1.3 | D-Glyceraldehyde + H2O + NAD+ ⇌ D-glycerate + 2 H+ + NADH | cytosol | - | 537937.5.peg.111 | -
r0339: ATP:(R)-Glycerate 3-Phosphotransferase Ec:2.7.1.31 | ATP + D-glycerate → 3-Phospho-D-glycerate + ADP + H+ | cytosol | - | 537937.5.peg.1118 | -
r0422: Isocitrate:NADP+ Oxidoreductase (Decarboxylating) Ec:1.1.1.42 | Isocitrate + NADP+ ⇌ oxalatosuccinate(3-) + H+ + NADPH | cytosol | 1.1.1.42 | 537937.5.peg.1548 | -
r0082: Oxalosuccinate:NADP+ Oxidoreductase (Decarboxylating) Ec:1.1.1.42 | oxalatosuccinate(3-) + H+ → 2-Oxoglutarate + CO2 | cytosol | 1.1.1.42 | 537937.5.peg.1548 | -

Genes: 537937.5.peg.1548, 537937.5.peg.1118, 537937.5.peg.111